Model Exported from COBRA Toolbox (Robaina/cgem_galapagos): Valine, leucine and isoleucine biosynthesis
Organism: Prochlorococcus marinus subsp. pastoris str. CCMP1986
16 reactions and 8 genes.

reaction | equation | compartment | EC | gene rule | PMID
3-Isopropylmalate hydro-lyase | (2R_3S)-3-Isopropylmalate ⇌ H2O + 2-Isopropylmaleate | cytoplasm | - | COBRAProtein103 [PMM0255] and COBRAProtein104 [PMM0256] | -
2-Isopropylmalate hydro-lyase | alpha-Isopropylmalate ⇌ H2O + 2-Isopropylmaleate | cytoplasm | - | COBRAProtein103 [PMM0255] and COBRAProtein104 [PMM0256] | -
(2R,3S)-3-isopropylmalate:NAD+ oxidoreductase | NAD+ + (2R_3S)-3-Isopropylmalate → NADH + H+ + (2S)-2-Isopropyl-3-oxosuccinate | cytoplasm | - | COBRAProtein293 [PMM0786] | -
Spontaneous | (2S)-2-Isopropyl-3-oxosuccinate → CO2 + 4-Methyl-2-oxopentanoate | cytoplasm | - | - | -
(R)-2,3-Dihydroxy-3-methylbutanoate:NADP+ oxidoreductase (isomerizing) | NADP+ + (R)-2_3-Dihydroxy-3-methylbutanoate ⇌ NADPH + H+ + 3-Hydroxy-3-methyl-2-oxobutanoic acid | cytoplasm | - | COBRAProtein444 [PMM1315] | -
(S)-2-Acetolactate methylmutase | (S)-2-Acetolactate ⇌ 3-Hydroxy-3-methyl-2-oxobutanoic acid | cytoplasm | - | COBRAProtein444 [PMM1315] | -
(R)-2,3-Dihydroxy-3-methylbutanoate hydro-lyase | (R)-2_3-Dihydroxy-3-methylbutanoate → H2O + 3-Methyl-2-oxobutanoic acid | cytoplasm | - | COBRAProtein286 [PMM0774] | -
acetyl-CoA:3-methyl-2-oxobutanoate C-acetyltransferase | H2O + 3-Methyl-2-oxobutanoic acid + Acetyl_CoA → CoA + alpha-Isopropylmalate | cytoplasm | - | COBRAProtein372 [PMM1066] | -
(R)-2,3-Dihydroxy-3-methylpentanoate:NADP+ oxidoreductase | NADP+ + (R)-2_3-Dihydroxy-3-methylpentanoate ⇌ NADPH + H+ + (R)-3-Hydroxy-3-methyl-2-oxopentanoate | cytoplasm | - | COBRAProtein444 [PMM1315] | -
(S)-2-Aceto-2-hydroxybutanoate:NADP+ oxidoreductase | (S)-2-Aceto-2-hydroxybutanoate ⇌ (R)-3-Hydroxy-3-methyl-2-oxopentanoate | cytoplasm | - | COBRAProtein444 [PMM1315] | -
(R)-2,3-Dihydroxy-3-methylpentanoate hydro-lyase | (R)-2_3-Dihydroxy-3-methylpentanoate → H2O + (S)-3-Methyl-2-oxopentanoic acid | cytoplasm | - | COBRAProtein286 [PMM0774] | -
(R)-citramalate synthase | H2O + Pyruvate + Acetyl_CoA → CoA + (R)-2-Methylmalate | cytoplasm | - | - | -
(R)-2-Methylmalate hydro-lyase | (R)-2-Methylmalate → H2O + 2-Methylmaleate | cytoplasm | - | COBRAProtein103 [PMM0255] and COBRAProtein104 [PMM0256] | -
2-methylmaleate hydratase | H2O + 2-Methylmaleate → D-erythro-3-Methylmalate | cytoplasm | - | COBRAProtein103 [PMM0255] and COBRAProtein104 [PMM0256] | -
(2R,3S)-3-methylmalate:NAD+ oxidoreductase | NAD+ + D-erythro-3-Methylmalate → NADH + CO2 + H+ + 2-Oxobutanoate | cytoplasm | - | COBRAProtein293 [PMM0786] | -
pyruvate:2-oxobutanoate acetaldehydetransferase | Pyruvate + 2-Oxobutanoate → CO2 + (S)-2-Aceto-2-hydroxybutanoate | cytoplasm | - | COBRAProtein202 [PMM0526] and COBRAProtein399 [PMM1154] | -